# Tyrosine metabolism - Bordetella holmesii 44057
KEGG pathway bhm00350
Organism: Bordetella holmesii 44057 (Prokaryotes > Bacteria > Betaproteobacteria > Bordetella)
Derived from the reference map by orthology, which does not show that the pathway is active here.
Only part of this genome's gene assignments is listed here.
Class: Metabolism > Amino acid metabolism

Tyrosine degradation, tyrosine => homogentisate (module M00044, complete in this genome):
Step 1: L-Tyrosine <=> 3-(4-Hydroxyphenyl)pyruvate. L-Tyrosine + 2-Oxoglutarate <=> 3-(4-Hydroxyphenyl)pyruvate + L-Glutamate (R00734, EC 2.6.1.57, 2.6.1.9). Catalysed by histidinol-phosphate aminotransferase: D558_0676, D558_1565, D558_2462; aromatic-amino-acid transaminase: D558_3916.
Step 2: 3-(4-Hydroxyphenyl)pyruvate => Homogentisate. 3-(4-Hydroxyphenyl)pyruvate + Oxygen <=> Homogentisate + CO2 (R02521, EC 1.13.11.27). Catalysed by 4-hydroxyphenylpyruvate dioxygenase: hppD (D558_2125).
Step 3: Homogentisate => 4-Maleylacetoacetate. Homogentisate + Oxygen <=> 4-Maleylacetoacetate (R02519, EC 1.13.11.5). Catalysed by homogentisate 1,2-dioxygenase: hmgA (D558_0455).
Step 4: 4-Maleylacetoacetate <=> 4-Fumarylacetoacetate (R03181, EC 5.2.1.2). Catalysed by maleylacetoacetate isomerase: maiA (D558_2903).
Step 5: 4-Fumarylacetoacetate => Acetoacetate + Fumarate. Acetoacetate + Fumarate <=> 4-Fumarylacetoacetate + H2O (R01364, EC 3.7.1.2). Catalysed by fumarylacetoacetase: fahA (D558_0457).

Further reactions:
Succinate semialdehyde => Succinate. Succinate semialdehyde + NAD+ + H2O <=> Succinate + NADH + H+ (R00713, EC 1.2.1.16). Catalysed by succinate-semialdehyde dehydrogenase / glutarate-semialdehyde dehydrogenase: D558_2799.
Succinate semialdehyde => Succinate. Succinate semialdehyde + NADP+ + H2O <=> Succinate + NADPH + H+ (R00714, EC 1.2.1.16, 1.2.1.79). Catalysed by succinate-semialdehyde dehydrogenase / glutarate-semialdehyde dehydrogenase: D558_2799.
3,4-Dihydroxyphenylethyleneglycol <=> 3,4-Dihydroxymandelaldehyde. 3,4-Dihydroxyphenylethyleneglycol + NAD+ <=> 3,4-Dihydroxymandelaldehyde + NADH + H+ (R04880, EC 1.1.1.1). Catalysed by alcohol dehydrogenase: D558_3927; S-(hydroxymethyl)glutathione dehydrogenase / alcohol dehydrogenase: D558_1583.

Modules complete in this genome:
Tyrosine degradation, tyrosine => homogentisate (M00044)
